One subsystem of AGORA2 Escherichia coli KTE73, a genome-scale metabolic model of Escherichia coli KTE73, version 2.01: 8 reactions and 17 genes.

1. Aminobutyraldehyde Dehydrogenase, EC 1.2.1.-, 1.2.1.19, 1.2.1.3
   4-Aminobutanal + H2O + NAD+ => 4-Aminobutanoate + 2 H+ + NADH  (cytosol)
   Genes: (WP_001075690.1 or WP_000153502.1 or WP_000115944.1 or WP_000183978.1) or A1UI_RS07575 or (WP_000799956.1 or A1UI_RS20275) or A1UI_RS07710

2. 4-Aminobutyraldehyde:nad[c]+ oxidoreductase, EC 1.2.1.3
   4-Aminobutanal + H2O + NADP+ <=> 4-Aminobutanoate + 2 H+ + NADPH  (cytosol)
   Genes: WP_000153502.1 or WP_001075690.1 or WP_000115944.1 or WP_000183978.1

3. Aspartate 1-Decarboxylase, EC 4.1.1.11, 4.1.1.15
   L-aspartate + H+ => beta-alanine + CO2  (cytosol)
   Genes: 1182680.3.4974.peg

4. beta-Alanyl-N(pai)-methyl-L-histidine hydrolase
   Anserine + H2O <=> 3-Methylhistidine + beta-alanine  (cytosol)
   Genes: WP_000444561.1

5. N-(D-1-carboxyethyl)-beta-alanine:NAD+ oxidoreductase(beta-alanine-forming)
   beta-Alanopine + H2O + NAD+ <=> beta-alanine + H+ + NADH + Pyruvate  (cytosol)
   Genes: A1UI_RS15025 or WP_000624375.1

6. N-Acetyl-beta-alanine amidohydrolase
   H2O + N-Acetyl-beta-alanine <=> Acetate + beta-alanine  (cytosol)
   Genes: WP_001324786.1 or A1UI_RS11560 or WP_000271170.1

7. beta-Alanyl-CoA cmmonia-lyase
   beta-Alanyl-CoA <=> H+ + Ammonium + acryloyl-CoA(4-)  (cytosol)
   Genes: WP_016241742.1 or A1UI_RS17555

8. Beta-Aminopropion Aldehyde:NAD+ Oxidoreductase
   beta-Aminopropion aldehyde + H2O + NAD+ => beta-alanine + 2 H+ + NADH  (cytosol)
   Genes: (WP_000115944.1 or WP_000183978.1 or WP_000153502.1 or WP_001075690.1) or A1UI_RS07710

Subsystem: Beta-alanine metabolism